One subsystem of Lactobacillus plantarum strain DietG20.1.2 (Tjmoutinho/Lactobacillus), a genome-scale metabolic model of Lactiplantibacillus plantarum: 4 reactions and 3 genes.
The model file names no subsystems; reactions are grouped by the subsystem or pathway that their identifiers have in BiGG, VMH, KEGG or MetaCyc, so a group may be only a fragment of its pathway.

reaction | equation | compartment | EC | gene rule | PMID
rxn04779 | H2O + H+ + Cyromazine <-> NH3 + N-Cyclopropylammeline | cytosol | 3.5.4.- | 1590_._612_._peg_._1178 | -
rxn04780 | H2O + H+ + N-Cyclopropylammeline <-> NH3 + N-Cyclopropylammelide | cytosol | 3.5.4.- | 1590_._612_._peg_._1178 | -
rxn04781 | H2O + H+ + N-Cyclopropylammelide <-> Cyanuric acid + Cyclopropylamine | cytosol | 3.5.4.- | 1590_._612_._peg_._1178 | -
biuret amidohydrolase | H2O + Biuret <-> NH3 + Allophanate | cytosol | 3.5.1.84 | 1590_._612_._peg_._2299 or 1590_._612_._peg_._3219 | -

Subsystem: Atrazine degradation